(S)-propane-1,2-diol degradation in Isoalcanivorax pacificus
Subsystem of Alcanivorax-pacificus (paromita98/RECONSTRUCTION-OF-GENOME-SCALE-METABOLIC-MODEL), a genome-scale metabolic model of Isoalcanivorax pacificus. It holds 17 reactions.

1. Ethanol:NAD+ oxidoreductase, EC 1.1.1.1
   NAD + Ethanol <=> H+ + NADH + Acetaldehyde  (cytosol)

2. Glycerol:NAD+ oxidoreductase, EC 1.1.1.1
   NAD + Glycerol <=> H+ + NADH + D-Glyceraldehyde  (cytosol)

3. Retinol:NAD+ oxidoreductase, EC 1.1.1.1
   NAD + Retinol <=> H+ + Retinal + NADH  (cytosol)

4. Propane-1,3-diol:NAD+ 1-oxidoreductase, EC 1.1.1.1
   H+ + NADH + Propanal <=> NAD + Optal  (cytosol)

5. Phenylethylalcohol:NAD+ oxidoreductase, EC 1.1.1.1
   NAD + 2-phenylethanol <=> H+ + NADH + alpha-Tolualdehyde  (cytosol)

6. 4-Hydroxyphenylethanol:NAD+ oxidoreductase, EC 1.1.1.1
   NAD + Tyrosol <=> H+ + NADH + 4-Hydroxyphenylacetaldehyde  (cytosol)

7. rxn03282, EC 1.1.1.1
   NAD + 5beta-Cholestane-3alpha,7alpha,26-triol <=> H+ + NADH + 3alpha,7alpha-Dihydroxy-5beta-cholestan-26-al  (cytosol)

8. 3,4-Dihydroxyphenylethyleneglycol:NAD+ oxidoreductase, EC 1.1.1.1
   NAD + 3,4-Dihydroxyphenylethyleneglycol <=> H+ + NADH + 3,4-Dihydroxymandelaldehyde  (cytosol)

9. 3-Methylbutanol:NAD(P) oxidoreductase, EC 1.1.1.1
   NAD + Isoamyl alcohol <=> H+ + NADH + 3-Methylbutanal  (cytosol)

10. 1-hydroxymethylnaphthalene:NAD+ oxidoreductase, EC 1.1.1.1
   NAD + 1-Naphthalenemethanol <=> H+ + NADH + 1-Naphthaldehyde  (cytosol)

11. (2-naphthyl)methanol:NAD+ oxidoreductase, EC 1.1.1.1
   NAD + (2-Naphthyl)methanol <=> H+ + NADH + 2-Naphthaldehyde  (cytosol)

12. Trichloroethanol:NAD+ oxidoreductase, EC 1.1.1.1
   H+ + NADH + Chloral hydrate => H2O + NAD + Trichloroethanol  (cytosol)

13. alcophosphamide:NAD+ oxidoreductase, EC 1.1.1.1
   H+ + NADH + Aldophosphamide <=> NAD + Alcophosphamide  (cytosol)

14. 2-phenyl-1,3-propanediol monocarbamate:NAD+ oxidoreductase, EC 1.1.1.1
   NAD + 2-Phenyl-1,3-propanediol monocarbamate <=> H+ + NADH + 3-Carbamoyl-2-phenylpropionaldehyde  (cytosol)

15. 4-hydroxy-5-phenyltetrahydro-1,3-oxazin-2-one:NAD+ oxidoreductase, EC 1.1.1.1
   NAD + 4-Hydroxy-5-phenyltetrahydro-1,3-oxazin-2-one <=> H+ + NADH + 5-Phenyl-1,3-oxazinane-2,4-dione  (cytosol)

16. trans-3-Chloro-2-propene-1-ol:NAD+ oxidoreductase, EC 1.1.1.1
   NAD + trans-3-Chloro-2-propene-1-ol <=> H+ + NADH + 3-Chloroallyl aldehyde  (cytosol)

17. cis-3-Chloro-2-propene-1-ol:NAD+ oxidoreductase, EC 1.1.1.1
   NAD + cis-3-Chloro-2-propene-1-ol <=> H+ + NADH + cis-3-Chloroallyl aldehyde  (cytosol)